Nucleotides in an organism or community that the file does not name
Subsystem of NT5025 (franciscozorrilla/melanie_screen_GEMs), a genome-scale metabolic model of an organism or community that the file does not name. It holds 3 reactions and 1 gene.
The model file names no subsystems; reactions are grouped by the subsystem or pathway that their identifiers have in BiGG, VMH, KEGG or MetaCyc, so a group may be only a fragment of its pathway.

- DAMP + DATP <-> 2 DADP in the cytosol. Adenylate kinase (d form), encoded by NZ_CP022122_1_761.
- CMP + CTP <-> 2 CDP in the cytosol. Adenylate kinase, encoded by NZ_CP022122_1_761.
- CTP + DCMP <-> CDP + DCDP in the cytosol. Adenylate kinase, encoded by NZ_CP022122_1_761.